One subsystem of Path2Models BMID000000142162, a genome-scale metabolic model of Natronomonas moolapensis (strain DSM 18674 / JCM 14361 / 8.8.11): 3 reactions and 4 genes.
The model assigns no subsystems; reactions are grouped by the KEGG pathway of their KEGG reaction, so a group may be only a fragment of its pathway. Arrows are two-way because the pipeline did not curate directions.

reaction | equation | compartment | EC | gene rule | PMID
butanoyl-CoA:acetyl-CoA C-butanoyltransferase | CoA + 3-oxohexanoyl-CoA <-> acetyl-CoA(4-) + butanoyl-CoA | intracellular | 2.3.1.155, 2.3.1.16, 2.3.1.9 | NMLP_RS08135 or NMLP_RS10090 or NMLP_RS10980 | -
Acetyl-CoA:acetyl-CoA C-acetyltransferase | CoA + acetoacetyl-CoA(4-) <-> 2 acetyl-CoA(4-) | intracellular | 2.3.1.16, 2.3.1.9 | NMLP_RS08135 or NMLP_RS10090 or NMLP_RS10980 | -
(S)-3-Hydroxybutanoyl-CoA:NAD+ oxidoreductase | H(+) + NADH(2-) + acetoacetyl-CoA(4-) <-> (S)-3-hydroxybutanoyl-CoA(4-) + NAD(+) | intracellular | 1.1.1.157, 1.1.1.211, 1.1.1.35 | NMLP_RS10130 | -

Genes: NMLP_RS08135, NMLP_RS10090, NMLP_RS10980, NMLP_RS10130

Subsystem: Fatty acid degradation